De Novo Triacylglycerol Biosynthesis TG(14:1(9Z)/16:0/20:3(8Z,11Z,14Z)) (SMP0032530, PW033430)

Organism: Homo sapiens
Category: Metabolic

Summary
A triglyceride (TG, triacylglycerol, TAG, or triacylglyceride) is an ester derived from glycerol and three fatty acids. Triglycerides are the main constituents of body fat in humans and other animals, as well as vegetable fat. They are also present in the blood to enable the bidirectional transference of adipose fat and blood glucose from the liver, and are a major component of human skin oils. (Wikipedia) De novo biosynthesis of triglycerides is also known as the phosphatidic acid pathway, and it is mainly associated with the liver and adipose tissue. All membrane-localized enzymes are coloured dark green in the image. First, dihydroxyacetone phosphate (or glycerone phosphate) from glycolysis is used by the cytosolic enzyme glycerol-3-phosphate dehydrogenase [NAD(+)] to synthesize sn-glycerol 3-phosphate. Second, the mitochondrial outer membrane enzyme glycerol-3-phosphate acyltransferase esterifies an acyl-group to the sn-1 position of sn-glycerol 3-phosphate to form 1-acyl-sn-glycerol 3-phosphate (lysophosphatidic acid or LPA). The next three steps are localized to the endoplasmic reticulum membrane. The enzyme 1-acyl-sn-glycerol-3-phosphate acyltransferase converts LPA into phosphatidic acid (1,2-diacyl-sn-glycerol 3-phosphate) by esterifying an acyl-group to the sn-2 position of the glycerol backbone. Next, magnesium-dependent phosphatidate phosphatase catalyzes the conversion of phosphatidic acid into diacylglycerol. Last, the enzyme diacylglycerol O-acyltransferase synthesizes triacylglycerol from diacylglycerol and a fatty acyl-CoA.

Proteins
Glycerol-3-phosphate acyltransferase 1, mitochondrial (GPAM, Q9HCL2); Glycerol-3-phosphate dehydrogenase [NAD(+)], cytoplasmic (GPD1, P21695); 1-acyl-sn-glycerol-3-phosphate acyltransferase alpha (AGPAT1, Q99943); Diacylglycerol O-acyltransferase 1 (DGAT1, O75907); Phosphatidate phosphatase LPIN1 (LPIN1, Q14693)

Metabolites
Coenzyme A; DG(14:1(9Z)/16:0/0:0); Dihomo-gamma-Linolenoyl-CoA; Dihydroxyacetone phosphate; Glycerol 3-phosphate; Hydrogen Ion; LPA(14:1(9Z)/0:0); Myristoleoyl-CoA; NAD; NADH; PA(14:1(9Z)/16:0); Palmityl-CoA; Phosphate; TG(14:1(9Z)/16:0/20:3(8Z,11Z,14Z)); Water

Reactions and transport
1. NADH + Dihydroxyacetone phosphate + Hydrogen Ion => NAD + Glycerol 3-phosphate; catalyst: Glycerol-3-phosphate dehydrogenase [NAD(+)], cytoplasmic (GPD1)
2. Myristoleoyl-CoA + Glycerol 3-phosphate => Coenzyme A + LPA(14:1(9Z)/0:0); catalyst: Glycerol-3-phosphate acyltransferase 1, mitochondrial (GPAM)
3. Palmityl-CoA + LPA(14:1(9Z)/0:0) => Coenzyme A + PA(14:1(9Z)/16:0); catalyst: 1-acyl-sn-glycerol-3-phosphate acyltransferase alpha (AGPAT1)
4. Water + PA(14:1(9Z)/16:0) => Phosphate + DG(14:1(9Z)/16:0/0:0); catalyst: Phosphatidate phosphatase LPIN1 (LPIN1)
5. Dihomo-gamma-Linolenoyl-CoA + DG(14:1(9Z)/16:0/0:0) => Coenzyme A + TG(14:1(9Z)/16:0/20:3(8Z,11Z,14Z)); catalyst: Diacylglycerol O-acyltransferase 1 (DGAT1)

Linked pathways
Glycolysis via Dihydroxyacetone phosphate

References
PMID 18238778, PMID 21873652, PMID 16214399, PMID 8944226, PMID 24549054, PMID 7772607, PMID 14702039, PMID 17974005